SRR9222322.asm1 (Gibbons-Lab/2021_microbiome_course_data): Alanine and Aspartate Metabolism
Organism: an organism or community that the file does not name
7 reactions and 14 genes.
The model file names no subsystems; reactions are grouped by the subsystem or pathway that their identifiers have in BiGG, VMH, KEGG or MetaCyc, so a group may be only a fragment of its pathway.

1. Alanine racemase (ALAR), EC 5.1.1.1
   L-Alanine <=> D-Alanine  (cytosol)
   Genes: k141_57_106 or k141_57_156

2. L-alanine transaminase (ALATA_L), EC 2.6.1.2
   2-Oxoglutarate + L-Alanine <=> L-Glutamate + Pyruvate  (cytosol)
   Genes: k141_127_14 or k141_18_16 or k141_69_7 or k141_77_40 or k141_83_9

3. Aspartate transaminase (ASPTA), EC 2.6.1.1
   2-Oxoglutarate + L-Aspartate <=> L-Glutamate + Oxaloacetate  (cytosol)
   Genes: k141_127_14 or k141_18_16 or k141_83_9

4. L-asparaginase (ASNN), EC 3.5.1.1, 3.5.1.38, 3.5.5.4
   L-Asparagine + H2O => L-Aspartate + Ammonium  (cytosol)
   Genes: k141_18_52 or k141_1_43 or k141_66_9

5. Asparagine synthase (glutamine-hydrolysing) (ASNS1), EC 6.3.5.4
   L-Aspartate + ATP + L-Glutamine + H2O => AMP + L-Asparagine + L-Glutamate + H+ + Diphosphate  (cytosol)
   Genes: k141_18_52 or k141_52_57 or k141_66_9

6. Asparagine synthetase (ASNS2), EC 6.3.1.1, 6.3.5.4
   L-Aspartate + ATP + Ammonium => AMP + L-Asparagine + H+ + Diphosphate  (cytosol)
   Genes: k141_101_11 or k141_52_57

7. L-aspartate oxidase (ASPO1), EC 1.4.3.16, 1.4.3.2
   L-Aspartate + H2O + O2 => Hydrogen peroxide + Ammonium + Oxaloacetate  (cytosol)
   Genes: k141_48_112 or k141_57_213